A KEGG organism pathway
Organism: Saccharomyces paradoxus (Eukaryotes > Fungi > Ascomycetes > Saccharomycetes) (part 2 of 3)
Derived from the reference map by orthology, which does not show that the pathway is active here.

[Reaction sequence 16]
(5) (R)-Pantoate + beta-Alanine <=> Pantothenate. ATP + (R)-Pantoate + beta-Alanine <=> AMP + Diphosphate + Pantothenate (R02473, EC 6.3.2.1). Catalysed by pantoate--beta-alanine ligase: SPAR_I00240.

[Reaction sequence 17 (genes listed for only part of it)]
(1) Ammonia <=> L-Glutamine. ATP + L-Glutamate + Ammonia <=> ADP + Orthophosphate + L-Glutamine (R00253, EC 6.3.1.2). Catalysed by glutamine synthetase: SPAR_P02970.
(2) L-Glutamine <=> Carbamoyl phosphate. 2 ATP + L-Glutamine + HCO3- + H2O <=> 2 ADP + Orthophosphate + L-Glutamate + Carbamoyl phosphate (R00575, EC 6.3.5.5). Catalysed by carbamoyl-phosphate synthase large subunit: SPAR_J02880; carbamoyl-phosphate synthase small subunit: SPAR_O04130; carbamoyl-phosphate synthase / aspartate carbamoyltransferase: SPAR_J00800.
(3) Carbamoyl phosphate <=> L-Citrulline. Carbamoyl phosphate + L-Ornithine <=> Orthophosphate + L-Citrulline (R01398, EC 2.1.3.3). Catalysed by ornithine carbamoyltransferase: SPAR_J01180.
(4) L-Citrulline <=> N-(L-Arginino)succinate. ATP + L-Citrulline + L-Aspartate <=> AMP + Diphosphate + N-(L-Arginino)succinate (R01954, EC 6.3.4.5). Catalysed by argininosuccinate synthase: SPAR_O00940.
(5) N-(L-Arginino)succinate <=> L-Arginine. N-(L-Arginino)succinate <=> Fumarate + L-Arginine (R01086, EC 4.3.2.1). Catalysed by argininosuccinate lyase: SPAR_H00600.
(6) L-Arginine <=> CO2 + Ammonia. Reaction R13308. No gene is listed for this step.

[Further reactions]
  Cycloartenol <=> 24-Methylidenecycloartanol. Cycloartenol + S-Adenosyl-L-methionine <=> 24-Methylidenecycloartanol + S-Adenosyl-L-homocysteine (R07481, EC 2.1.1.41). Catalysed by sterol 24-C-methyltransferase: SPAR_M01190.
  Obtusifoliol <=> 4alpha-Methyl-5alpha-ergosta-8,14,24(28)-trien-3beta-ol. Obtusifoliol + 3 [Reduced NADPH---hemoprotein reductase] + 3 Oxygen <=> 4alpha-Methyl-5alpha-ergosta-8,14,24(28)-trien-3beta-ol + Formate + 3 [Oxidized NADPH---hemoprotein reductase] + 4 H2O (R05731, EC 1.14.14.154). Catalysed by sterol 14alpha-demethylase: SPAR_H00490.
  4alpha-Methyl-5alpha-ergosta-8,14,24(28)-trien-3beta-ol <=> 4alpha-Methylfecosterol. 4alpha-Methyl-5alpha-ergosta-8,14,24(28)-trien-3beta-ol + NADPH + H+ <=> 4alpha-Methylfecosterol + NADP+ (R07483, EC 1.3.1.70). Catalysed by Delta14-sterol reductase: SPAR_N00520.
  Delta7-Avenasterol <=> 5-Dehydroavenasterol. Delta7-Avenasterol + 2 Ferrocytochrome b5 + Oxygen + 2 H+ <=> 5-Dehydroavenasterol + 2 Ferricytochrome b5 + 2 H2O (R07486, EC 1.14.19.20). Catalysed by Delta7-sterol 5-desaturase: SPAR_L01120.
  OPC8-CoA <=> trans-2-Enoyl-OPC8-CoA. OPC8-CoA + FAD <=> trans-2-Enoyl-OPC8-CoA + FADH2 (R07888, EC 1.3.3.6). Catalysed by acyl-CoA oxidase: SPAR_G00530.
  3-Oxo-OPC8-CoA <=> OPC6-CoA. OPC6-CoA + Acetyl-CoA <=> CoA + 3-Oxo-OPC8-CoA (R07891, EC 2.3.1.16). Catalysed by acetyl-CoA acyltransferase 1: SPAR_I00100.
  OPC6-CoA <=> trans-2-Enoyl-OPC6-CoA. OPC6-CoA + FAD <=> trans-2-Enoyl-OPC6-CoA + FADH2 (R07892, EC 1.3.3.6). Catalysed by acyl-CoA oxidase: SPAR_G00530.
  3-Oxo-OPC6-CoA <=> OPC4-CoA. OPC4-CoA + Acetyl-CoA <=> CoA + 3-Oxo-OPC6-CoA (R07895, EC 2.3.1.16). Catalysed by acetyl-CoA acyltransferase 1: SPAR_I00100.
  OPC4-CoA <=> trans-2-Enoyl-OPC4-CoA. OPC4-CoA + FAD <=> trans-2-Enoyl-OPC4-CoA + FADH2 (R07896, EC 1.3.3.6). Catalysed by acyl-CoA oxidase: SPAR_G00530.
  3-Oxo-OPC4-CoA <=> (+)-7-Isojasmonic acid CoA. (+)-7-Isojasmonic acid CoA + Acetyl-CoA <=> CoA + 3-Oxo-OPC4-CoA (R07899, EC 2.3.1.16). Catalysed by acetyl-CoA acyltransferase 1: SPAR_I00100.
  trans-Anhydromevalonate 5-phosphate <=> Isopentenyl phosphate. trans-Anhydromevalonate 5-phosphate <=> Isopentenyl phosphate + CO2 (R12895, EC 4.1.1.126). Catalysed by flavin prenyltransferase: SPAR_D07090.
  L-Glutamate <=> L-Glutamyl-tRNA(Glu). tRNA(Glu) + L-Glutamate + ATP <=> L-Glutamyl-tRNA(Glu) + Diphosphate + AMP (R05578, EC 6.1.1.17). Catalysed by glutamyl-tRNA synthetase: SPAR_G00170, SPAR_O01160.
  4-Hydroxybenzoate + all-trans-Polyprenyl diphosphate <=> 4-Hydroxy-3-polyprenylbenzoate. all-trans-Polyprenyl diphosphate + 4-Hydroxybenzoate <=> 4-Hydroxy-3-polyprenylbenzoate + Diphosphate (R05000, EC 2.5.1.39). Catalysed by 4-hydroxybenzoate polyprenyltransferase: SPAR_N03440.
  4-Hydroxy-3-polyprenylbenzoate <=> 2-Polyprenylphenol. 2-Polyprenylphenol + CO2 <=> 4-Hydroxy-3-polyprenylbenzoate (R04985, EC 4.1.1.98). Catalysed by flavin prenyltransferase: SPAR_D07090.
  2-Methoxy-6-all-trans-polyprenyl-1,4-benzoquinol <=> 5-Methoxy-2-methyl-3-(all-trans-polyprenyl)benzene-1,4-diol. S-Adenosyl-L-methionine + 2-Methoxy-6-all-trans-polyprenyl-1,4-benzoquinol <=> S-Adenosyl-L-homocysteine + 5-Methoxy-2-methyl-3-(all-trans-polyprenyl)benzene-1,4-diol (R09737, EC 2.1.1.201). Catalysed by 2-methoxy-6-polyprenyl-1,4-benzoquinol methylase: SPAR_M00240.
  D-Fructose 6-phosphate <=> D-Mannose 6-phosphate. D-Mannose 6-phosphate <=> D-Fructose 6-phosphate (R00772, EC 5.3.1.8). Catalysed by mannose-6-phosphate isomerase: SPAR_E00720.
  D-Mannose 6-phosphate <=> D-Mannose 1-phosphate (R01818, EC 5.4.2.8). Catalysed by phosphomannomutase: SPAR_F00190.
  D-Mannose 1-phosphate <=> GDP-mannose. GTP + D-Mannose 1-phosphate <=> Diphosphate + GDP-mannose (R00885, EC 2.7.7.13). Catalysed by mannose-1-phosphate guanylyltransferase: SPAR_D01780.
  L-Methionine <=> S-Adenosyl-L-methionine. Orthophosphate + Diphosphate + S-Adenosyl-L-methionine <=> ATP + L-Methionine + H2O (R00177, EC 2.5.1.6). Catalysed by S-adenosylmethionine synthetase: SPAR_D06780, SPAR_L02150.
  Amylose <=> Starch (R02110, EC 2.4.1.18). Catalysed by 1,4-alpha-glucan branching enzyme: SPAR_E00590.
  L-Arogenate <=> L-Phenylalanine. L-Arogenate <=> L-Phenylalanine + H2O + CO2 (R00691, EC 4.2.1.51). Catalysed by prephenate dehydratase: SPAR_N00200.
  O-Acetyl-L-serine + Hydrogen sulfide <=> L-Cysteine. O-Acetyl-L-serine + Hydrogen sulfide <=> L-Cysteine + Acetate (R00897, EC 2.5.1.47). Catalysed by cysteine synthase: SPAR_G02430; O-acetylhomoserine/O-acetylserine sulfhydrylase: SPAR_L03210.
  trans,trans-Farnesyl diphosphate <=> ditrans,polycis-Polyprenyl diphosphate. trans,trans-Farnesyl diphosphate + n Isopentenyl diphosphate <=> ditrans,polycis-Polyprenyl diphosphate + n Diphosphate (R05556, EC 2.5.1.87). Catalysed by ditrans,polycis-polyprenyl diphosphate synthase: SPAR_B01060, SPAR_M02180; dehydrodolichyl diphosphate syntase complex subunit NUS1: SPAR_D00520.
  trans,trans-Farnesyl diphosphate <=> all-trans-Hexaprenyl diphosphate. trans,trans-Farnesyl diphosphate + 3 Isopentenyl diphosphate <=> all-trans-Hexaprenyl diphosphate + 3 Diphosphate (R09245, EC 2.5.1.83). Catalysed by hexaprenyl diphosphate synthase: SPAR_B01070.
  trans,trans-Farnesyl diphosphate <=> S-Farnesyl protein. trans,trans-Farnesyl diphosphate + Protein-cysteine <=> S-Farnesyl protein + Diphosphate (R09844, EC 2.5.1.58). Catalysed by protein farnesyltransferase subunit beta: SPAR_D01450; protein farnesyltransferase/geranylgeranyltransferase type-1 subunit alpha: SPAR_K01890.
  S-Farnesyl protein <=> Protein C-terminal S-farnesyl-L-cysteine. S-Farnesyl protein + H2O <=> Protein C-terminal S-farnesyl-L-cysteine + Peptide (R09845, EC 3.4.24.84). Catalysed by STE24 endopeptidase: SPAR_J02950; intramembrane prenyl-peptidase: SPAR_M03890.
  Protein C-terminal S-farnesyl-L-cysteine <=> Protein C-terminal S-farnesyl-L-cysteine methyl ester. S-Adenosyl-L-methionine + Protein C-terminal S-farnesyl-L-cysteine <=> S-Adenosyl-L-homocysteine + Protein C-terminal S-farnesyl-L-cysteine methyl ester (R04496, EC 2.1.1.100). Catalysed by protein-S-isoprenylcysteine O-methyltransferase: SPAR_D05980.
  Lanosterol <=> 4,4-Dimethyl-5alpha-cholesta-8,14,24-trien-3beta-ol. Lanosterol + 6 Reduced ferredoxin + 6 H+ + 3 Oxygen <=> 4,4-Dimethyl-5alpha-cholesta-8,14,24-trien-3beta-ol + Formate + 6 Oxidized ferredoxin + 4 H2O (R12323, EC 1.14.15.36). Catalysed by sterol 14alpha-demethylase: SPAR_H00490.
  Acyl-carrier protein + Malonyl-CoA <=> Malonyl-[acyl-carrier protein]. Malonyl-CoA + Acyl-carrier protein <=> CoA + Malonyl-[acyl-carrier protein] (R01626, EC 2.3.1.39). Catalysed by [acyl-carrier-protein] S-malonyltransferase: SPAR_O03430.
  Acetyl-CoA <=> Malonyl-CoA. ATP + Acetyl-CoA + HCO3- <=> ADP + Orthophosphate + Malonyl-CoA (R00742, EC 6.4.1.2). Catalysed by acetyl-CoA carboxylase / biotin carboxylase 1: SPAR_M03230, SPAR_N03180.
  Acetaldehyde <=> Acetate. Acetaldehyde + NAD+ + H2O <=> Acetate + NADH + H+ (R00710, EC 1.2.1.3). Catalysed by aldehyde dehydrogenase (NAD+): SPAR_E01480, SPAR_M02260, SPAR_M02840, SPAR_M02850, SPAR_O04750, SPAR_P02050.
  Acetate <=> Acetyl-CoA. ATP + Acetate + CoA <=> AMP + Diphosphate + Acetyl-CoA (R00235, EC 6.2.1.1). Catalysed by acetyl-CoA synthetase: SPAR_A00120, SPAR_L02010.
  Propanoyl-CoA + Acetyl-CoA <=> 2-Methylacetoacetyl-CoA. Propanoyl-CoA + Acetyl-CoA <=> CoA + 2-Methylacetoacetyl-CoA (R00927, EC 2.3.1.16). Catalysed by acetyl-CoA acyltransferase 1: SPAR_I00100.
  Very-long-chain acyl-CoA + Malonyl-CoA <=> Very-long-chain 3-oxoacyl-CoA. Very-long-chain acyl-CoA + Malonyl-CoA <=> Very-long-chain 3-oxoacyl-CoA + CO2 + CoA (R10825, EC 2.3.1.199). Catalysed by fatty acid elongase 2: SPAR_C00890, SPAR_J00240; fatty acid elongase 3: SPAR_L03830.
  Malonyl-CoA <=> Dodecanoyl-[acyl-carrier protein]. Malonyl-CoA + Acetyl-CoA <=> Dodecanoyl-[acyl-carrier protein] (R11671). Catalysed by 3-oxoacyl-[acyl-carrier protein] reductase: SPAR_K01560; [acyl-carrier-protein] S-malonyltransferase: SPAR_O03430.
  4-Hydroxybenzoate + all-trans-Nonaprenyl diphosphate <=> 3-Nonaprenyl-4-hydroxybenzoate. all-trans-Nonaprenyl diphosphate + 4-Hydroxybenzoate <=> Diphosphate + 3-Nonaprenyl-4-hydroxybenzoate (R07273, EC 2.5.1.39). Catalysed by 4-hydroxybenzoate polyprenyltransferase: SPAR_N03440.
  L-Phenylalanine <=> Phenylpyruvate. L-Phenylalanine + Pyruvate <=> Phenylpyruvate + L-Alanine (R00692, EC 2.6.1.58). Catalysed by aromatic amino acid aminotransferase II: SPAR_H01780.
  L-Aspartate <=> Oxaloacetate. L-Aspartate + 2-Oxoglutarate <=> Oxaloacetate + L-Glutamate (R00355, EC 2.6.1.1). Catalysed by aspartate aminotransferase, cytoplasmic: SPAR_L00840; aspartate aminotransferase, mitochondrial: SPAR_K01070.
  Oxaloacetate <=> Phosphoenolpyruvate. ATP + Oxaloacetate <=> ADP + Phosphoenolpyruvate + CO2 (R00341, EC 4.1.1.49). Catalysed by phosphoenolpyruvate carboxykinase (ATP): SPAR_K03000.
  Pyruvate <=> Phosphoenolpyruvate. ATP + Pyruvate <=> ADP + Phosphoenolpyruvate (R00200, EC 2.7.1.40). Catalysed by pyruvate kinase: SPAR_A00260, SPAR_O04500.
  Pyruvate <=> Acetyl-CoA. Pyruvate + CoA + NAD+ <=> Acetyl-CoA + CO2 + NADH + H+ (R00209, EC 1.2.1.104). Catalysed by pyruvate dehydrogenase E1 component subunit alpha: SPAR_E02520; pyruvate dehydrogenase E1 component subunit beta: SPAR_B03180; dihydrolipoyl dehydrogenase: SPAR_F00440; pyruvate dehydrogenase E2 component (dihydrolipoyllysine-residue acetyltransferase): SPAR_N02390.
  4-Coumarate <=> 4-Hydroxystyrene. 4-Coumarate <=> 4-Hydroxystyrene + CO2 (R02952, EC 4.1.1.102). Catalysed by flavin prenyltransferase: SPAR_D07090.
  L-Tyrosine <=> 3-(4-Hydroxyphenyl)pyruvate. L-Tyrosine + 2-Oxoglutarate <=> 3-(4-Hydroxyphenyl)pyruvate + L-Glutamate (R00734, EC 2.6.1.1, 2.6.1.5, 2.6.1.57, 2.6.1.9). Catalysed by histidinol-phosphate aminotransferase: SPAR_I00540; aromatic amino acid aminotransferase I / 2-aminoadipate transaminase: SPAR_G00550; aromatic amino acid aminotransferase II: SPAR_H01780; aspartate aminotransferase, cytoplasmic: SPAR_L00840; aspartate aminotransferase, mitochondrial: SPAR_K01070.
  L-Tyrosine <=> 3-(4-Hydroxyphenyl)pyruvate. L-Tyrosine + Pyruvate <=> 3-(4-Hydroxyphenyl)pyruvate + L-Alanine (R09254, EC 2.6.1.58). Catalysed by aromatic amino acid aminotransferase II: SPAR_H01780.
  Geranylgeranyl diphosphate <=> all-trans-Hexaprenyl diphosphate. Geranylgeranyl diphosphate + 2 Isopentenyl diphosphate <=> all-trans-Hexaprenyl diphosphate + 2 Diphosphate (R09246, EC 2.5.1.82). Catalysed by hexaprenyl diphosphate synthase: SPAR_B01070.
  Dimethylallyl diphosphate <=> tRNA containing 6-isopentenyladenosine. Dimethylallyl diphosphate + tRNA adenine <=> Diphosphate + tRNA containing 6-isopentenyladenosine (R01122, EC 2.5.1.75). Catalysed by tRNA dimethylallyltransferase: SPAR_O03880.
  Menaquinone <=> Menaquinol. Menaquinone + H+ + NADH <=> Menaquinol + NAD+ (R02964, EC 1.6.5.2). Catalysed by NAD(P)H dehydrogenase (quinone): SPAR_B01540, SPAR_C00620, SPAR_D02520.
  Phylloquinol <=> Phylloquinone. Phylloquinone + NADH + H+ <=> Phylloquinol + NAD+ (R03816, EC 1.6.5.2). Catalysed by NAD(P)H dehydrogenase (quinone): SPAR_B01540, SPAR_C00620, SPAR_D02520.
  L-Glutamate <=> 2-Oxoglutarate. 2 L-Glutamate + NAD+ <=> L-Glutamine + 2-Oxoglutarate + NADH + H+ (R00093, EC 1.4.1.14). Catalysed by glutamate synthase (NADH): SPAR_D00710.
  2-Oxoglutarate <=> (R)-2-Hydroxybutane-1,2,4-tricarboxylate. Acetyl-CoA + H2O + 2-Oxoglutarate <=> (R)-2-Hydroxybutane-1,2,4-tricarboxylate + CoA (R00271, EC 2.3.3.14). Catalysed by homocitrate synthase: SPAR_D00610, SPAR_D01060.
  (R)-2-Hydroxybutane-1,2,4-tricarboxylate <=> (Z)-But-1-ene-1,2,4-tricarboxylate. (R)-2-Hydroxybutane-1,2,4-tricarboxylate <=> (Z)-But-1-ene-1,2,4-tricarboxylate + H2O (R03444, EC 4.2.1.-). Catalysed by homoaconitase: SPAR_J00200.
  2-Oxoglutarate <=> Succinyl-CoA. 2-Oxoglutarate + CoA + NAD+ <=> Succinyl-CoA + CO2 + NADH + H+ (R08549, EC 1.2.1.105). Catalysed by 2-oxoglutarate dehydrogenase E1 component: SPAR_I00450; dihydrolipoyl dehydrogenase: SPAR_F00440; 2-oxoglutarate dehydrogenase E2 component (dihydrolipoamide succinyltransferase): SPAR_D03570.
  L-Glutamate <=> L-Glutamyl 5-phosphate. ATP + L-Glutamate <=> ADP + L-Glutamyl 5-phosphate (R00239, EC 2.7.2.11). Catalysed by glutamate 5-kinase: SPAR_D04910, SPAR_H00750.
  L-Glutamate <=> N-Acetyl-L-glutamate. Acetyl-CoA + L-Glutamate <=> CoA + N-Acetyl-L-glutamate (R00259, EC 2.3.1.1). Catalysed by amino-acid N-acetyltransferase: SPAR_J01320; glutamate N-acetyltransferase / amino-acid N-acetyltransferase: SPAR_M01810.
  N-Acetyl-L-glutamate <=> N-Acetyl-L-glutamate 5-phosphate. ATP + N-Acetyl-L-glutamate <=> ADP + N-Acetyl-L-glutamate 5-phosphate (R02649, EC 2.7.2.8). Catalysed by N-acetyl-gamma-glutamyl-phosphate reductase / acetylglutamate kinase: SPAR_E01440.
  Uroporphyrinogen I <=> Coproporphyrinogen I. Uroporphyrinogen I <=> Coproporphyrinogen I + 4 CO2 (R04972, EC 4.1.1.37). Catalysed by uroporphyrinogen decarboxylase: SPAR_D02650.
  Coproporphyrinogen III <=> Coproporphyrin III. Coproporphyrinogen III + 3 Oxygen <=> Coproporphyrin III + 3 Hydrogen peroxide (R04178, EC 1.3.3.15). Catalysed by protoporphyrinogen/coproporphyrinogen III oxidase: SPAR_E00840.
  Heme <=> Heme O. Heme + H2O + trans,trans-Farnesyl diphosphate <=> Heme O + Diphosphate (R07411, EC 2.5.1.141). Catalysed by heme o synthase: SPAR_P01020.
  Heme O <=> Heme A. Heme O + H2O + 2 Acceptor <=> Heme A + 2 Reduced acceptor (R07412, EC 1.17.99.9). Catalysed by heme a synthase: SPAR_E02160.
  3-Phospho-D-glycerate <=> 3-Phospho-D-glyceroyl phosphate. ATP + 3-Phospho-D-glycerate <=> ADP + 3-Phospho-D-glyceroyl phosphate (R01512, EC 2.7.2.3). Catalysed by phosphoglycerate kinase: SPAR_C00680.
  3-Phospho-D-glycerate <=> 3-Phosphonooxypyruvate. 3-Phospho-D-glycerate + NAD+ <=> 3-Phosphonooxypyruvate + NADH + H+ (R01513, EC 1.1.1.95). Catalysed by D-3-phosphoglycerate dehydrogenase / 2-oxoglutarate reductase: SPAR_E01580, SPAR_I00900.
  L-Serine <=> Pyruvate. L-Serine <=> Pyruvate + Ammonia (R00220, EC 4.3.1.17, 4.3.1.19). Catalysed by threonine dehydratase: SPAR_E01630; L-serine/L-threonine ammonia-lyase: SPAR_C00060, SPAR_I00050.
  L-Serine <=> O-Phospho-L-serine. O-Phospho-L-serine + H2O <=> L-Serine + Orthophosphate (R00582, EC 3.1.3.3). Catalysed by phosphoserine phosphatase: SPAR_G04210.
  O-Phospho-L-serine <=> 3-Phosphonooxypyruvate. O-Phospho-L-serine + 2-Oxoglutarate <=> 3-Phosphonooxypyruvate + L-Glutamate (R04173, EC 2.6.1.52). Catalysed by phosphoserine aminotransferase: SPAR_O03100.
  L-Serine <=> L-Cysteine. L-Serine + Hydrogen sulfide <=> L-Cysteine + H2O (R00891, EC 4.2.1.22). Catalysed by cystathionine beta-synthase: SPAR_G03700.
  L-Serine <=> L-Cystathionine. L-Serine + L-Homocysteine <=> L-Cystathionine + H2O (R01290, EC 4.2.1.22). Catalysed by cystathionine beta-synthase: SPAR_G03700.
  L-Cystathionine <=> L-Cysteine. L-Cystathionine + H2O <=> L-Cysteine + Ammonia + 2-Oxobutanoate (R01001, EC 4.4.1.1). Catalysed by cystathionine gamma-lyase: SPAR_A00530.
  L-Cystathionine <=> L-Homocysteine. L-Cystathionine + H2O <=> L-Homocysteine + Ammonia + Pyruvate (R01286, EC 4.4.1.13). Catalysed by cysteine-S-conjugate beta-lyase: SPAR_F01160, SPAR_G00710.
  2-Oxo-5-methylthiopentanoic acid <=> Homomethionine. 2-Oxo-5-methylthiopentanoic acid + L-Amino acid <=> Homomethionine + 2-Oxo acid (R08622, EC 2.6.1.-). Catalysed by branched-chain amino acid aminotransferase: SPAR_H02500, SPAR_J03240.
  L-Homocysteine <=> L-Methionine. 5-Methyltetrahydropteroyltri-L-glutamate + L-Homocysteine <=> Tetrahydropteroyltri-L-glutamate + L-Methionine (R04405, EC 2.1.1.14). Catalysed by 5-methyltetrahydropteroyltriglutamate--homocysteine methyltransferase: SPAR_E01690.
  L-Homocysteine <=> L-Methionine. S-Methyl-L-methionine + L-Homocysteine <=> 2 L-Methionine (R11063, EC 2.1.1.10). Catalysed by homocysteine S-methyltransferase: SPAR_L00030, SPAR_M04360, SPAR_P00060.
  2-Phospho-D-glycerate <=> Phosphoenolpyruvate. 2-Phospho-D-glycerate <=> Phosphoenolpyruvate + H2O (R00658, EC 4.2.1.11). Catalysed by enolase 1/2/3: SPAR_G04630, SPAR_H02150.
  2-Phospho-D-glycerate <=> 3-Phospho-D-glycerate (R01518, EC 5.4.2.11). Catalysed by 2,3-bisphosphoglycerate-dependent phosphoglycerate mutase: SPAR_D02050, SPAR_K00660, SPAR_O00960.
  Ammonia <=> L-Glutamine. L-Glutamine + H2O <=> L-Glutamate + Ammonia (R00256, EC 6.3.5.5). Catalysed by carbamoyl-phosphate synthase large subunit: SPAR_J02880; carbamoyl-phosphate synthase small subunit: SPAR_O04130; carbamoyl-phosphate synthase / aspartate carbamoyltransferase: SPAR_J00800.
  L-Proline <=> (S)-1-Pyrroline-5-carboxylate. L-Proline + NAD+ <=> (S)-1-Pyrroline-5-carboxylate + NADH + H+ (R01248, EC 1.5.1.2). Catalysed by pyrroline-5-carboxylate reductase: SPAR_E00940.
  L-Proline <=> (S)-1-Pyrroline-5-carboxylate. L-Proline + NADP+ <=> (S)-1-Pyrroline-5-carboxylate + NADPH + H+ (R01251, EC 1.5.1.2). Catalysed by pyrroline-5-carboxylate reductase: SPAR_E00940.
  L-Proline <=> (S)-1-Pyrroline-5-carboxylate. L-Proline + Quinone <=> (S)-1-Pyrroline-5-carboxylate + Hydroquinone (R01253, EC 1.5.5.2). Catalysed by proline dehydrogenase: SPAR_L01890.
  ATP + Glycerol <=> ADP + sn-Glycerol 3-phosphate (R00847, EC 2.7.1.30). Catalysed by glycerol kinase: SPAR_H00100.
  Links sn-Glycerol 3-phosphate and Glycerol. sn-Glycerol 3-phosphate + H2O <=> Glycerol + Orthophosphate (R00841, EC 3.1.3.21). Catalysed by glycerol-1-phosphatase: SPAR_E01370, SPAR_I01070.
  ATP + Glycerone <=> ADP + Glycerone phosphate (R01011, EC 2.7.1.29). Catalysed by triose/dihydroxyacetone kinase / FAD-AMP lyase (cyclizing): SPAR_F00070, SPAR_M00620.
  ADP <=> ATP. ATP + H2O <=> ADP + Orthophosphate (R00086, EC 3.6.1.5). Catalysed by Golgi apyrase: SPAR_E00740.
  Links 1-Acyl-sn-glycerol 3-phosphate and 1-Acylglycerol. 1-Acyl-sn-glycerol 3-phosphate + H2O <=> 1-Acylglycerol + Orthophosphate (R11527, EC 3.1.3.106). Catalysed by 2-lysophosphatidate phosphatase: SPAR_E01080.
  Links 1-Acylglycerol and Glycerol. 1-Acylglycerol + H2O <=> Glycerol + Fatty acid (R01351, EC 3.1.1.23). Catalysed by acylglycerol lipase: SPAR_K01180.
  Links D-Glyceraldehyde and D-Glycerate. D-Glyceraldehyde + NAD+ + H2O <=> D-Glycerate + NADH + H+ (R01752, EC 1.2.1.3). Catalysed by aldehyde dehydrogenase (NAD+): SPAR_E01480, SPAR_M02260, SPAR_M02840, SPAR_M02850, SPAR_O04750, SPAR_P02050.
  Links Glycerol and Glycerone. Glycerol + NADP+ <=> Glycerone + NADPH + H+ (R01039, EC 1.1.1.156). Catalysed by glycerol 2-dehydrogenase (NADP+): SPAR_O02530.
  Links Triacylglycerol and 1,2-Diacyl-sn-glycerol. Triacylglycerol + H2O <=> 1,2-Diacyl-sn-glycerol + Fatty acid (R02250, EC 3.1.1.3). Catalysed by triacylglycerol lipase: SPAR_D02740; TAG lipase / steryl ester hydrolase / phospholipase A2 / LPA acyltransferase: SPAR_K02920, SPAR_O02180; TAG lipase / lysophosphatidylethanolamine acyltransferase: SPAR_M04290; lipase ATG15: SPAR_C01150.
  1,2-Diacyl-sn-glycerol <=> Phosphatidate. Phosphatidate + H2O <=> 1,2-Diacyl-sn-glycerol + Orthophosphate (R02239, EC 3.1.3.4). Catalysed by phosphatidate phosphatase LPIN: SPAR_M02800; diacylglycerol diphosphate phosphatase / phosphatidate phosphatase: SPAR_D04760, SPAR_D06790.
  CDP-diacylglycerol <=> Phosphatidylserine. CDP-diacylglycerol + L-Serine <=> CMP + Phosphatidylserine (R01800, EC 2.7.8.8). Catalysed by CDP-diacylglycerol---serine O-phosphatidyltransferase: SPAR_E00970.
  Phosphatidylserine <=> Phosphatidylethanolamine. Phosphatidylserine <=> Phosphatidylethanolamine + CO2 (R02055, EC 4.1.1.65). Catalysed by phosphatidylserine decarboxylase: SPAR_G03850, SPAR_N01480.
  Phosphatidylethanolamine <=> Phosphatidate. Phosphatidylethanolamine + H2O <=> Ethanolamine + Phosphatidate (R02051, EC 3.1.4.4). Catalysed by phospholipase D1/2: SPAR_K02390.
  Phosphatidate <=> CDP-diacylglycerol. CTP + Phosphatidate <=> Diphosphate + CDP-diacylglycerol (R01799, EC 2.7.7.41). Catalysed by phosphatidate cytidylyltransferase: SPAR_B01320.
  Phosphatidylcholine <=> Phosphatidate. Phosphatidylcholine + H2O <=> Phosphatidate + Choline (R01310, EC 3.1.4.4). Catalysed by phospholipase D1/2: SPAR_K02390.
  Phosphatidate <=> 1-Acyl-sn-glycerol 3-phosphate. Phosphatidate + CoA <=> 1-Acyl-sn-glycerol 3-phosphate + Acyl-CoA (R02241, EC 2.3.1.51). Catalysed by lysophosphatidate acyltransferase: SPAR_D01810; lysophospholipid acyltransferase: SPAR_O03020; TAG lipase / steryl ester hydrolase / phospholipase A2 / LPA acyltransferase: SPAR_K02920, SPAR_O02180; 1-acylglycerol-3-phosphate O-acyltransferase: SPAR_P03840.
  Links 1,2-Diacyl-sn-glycerol and Triacylglycerol. Phospholipid + 1,2-Diacyl-sn-glycerol <=> Lysophospholipid + Triacylglycerol (R05333, EC 2.3.1.158). Catalysed by phospholipid:diacylglycerol acyltransferase: SPAR_N03100.
  1,2-Diacyl-sn-glycerol <=> Phosphatidate. CTP + 1,2-Diacyl-sn-glycerol <=> CDP + Phosphatidate (R09944, EC 2.7.1.174). Catalysed by diacylglycerol kinase (CTP): SPAR_O04210.
  Phosphatidylcholine <=> (9Z,12Z,15Z)-Octadecatrienoic acid. Phosphatidylcholine + H2O <=> 1-Acyl-sn-glycero-3-phosphocholine + (9Z,12Z,15Z)-Octadecatrienoic acid (R07859, EC 3.1.1.4). Catalysed by TAG lipase / steryl ester hydrolase / phospholipase A2 / LPA acyltransferase: SPAR_K02920, SPAR_O02180.
  Phosphatidylethanolamine <=> Phosphatidyl-N-methylethanolamine. S-Adenosyl-L-methionine + Phosphatidylethanolamine <=> S-Adenosyl-L-homocysteine + Phosphatidyl-N-methylethanolamine (R02056, EC 2.1.1.17). Catalysed by phosphatidylethanolamine/phosphatidyl-N-methylethanolamine N-methyltransferase: SPAR_J02540; phosphatidylethanolamine N-methyltransferase: SPAR_G03720.
  Phosphatidyl-N-methylethanolamine <=> Phosphatidyl-N-dimethylethanolamine. S-Adenosyl-L-methionine + Phosphatidyl-N-methylethanolamine <=> S-Adenosyl-L-homocysteine + Phosphatidyl-N-dimethylethanolamine (R03424, EC 2.1.1.71). Catalysed by phosphatidylethanolamine/phosphatidyl-N-methylethanolamine N-methyltransferase: SPAR_J02540.
  Phosphatidyl-N-dimethylethanolamine <=> Phosphatidylcholine. S-Adenosyl-L-methionine + Phosphatidyl-N-dimethylethanolamine <=> S-Adenosyl-L-homocysteine + Phosphatidylcholine (R01320, EC 2.1.1.71). Catalysed by phosphatidylethanolamine/phosphatidyl-N-methylethanolamine N-methyltransferase: SPAR_J02540.
  Phosphatidylethanolamine <=> 1,2-Diacyl-sn-glycerol. CDP-ethanolamine + 1,2-Diacyl-sn-glycerol <=> CMP + Phosphatidylethanolamine (R02057, EC 2.7.8.1). Catalysed by ethanolaminephosphotransferase: SPAR_H01650.
  ADP <=> ATP. ATP + NDP <=> ADP + Nucleoside triphosphate (R00331, EC 2.7.4.6). Catalysed by nucleoside-diphosphate kinase: SPAR_K01440.
  L-Ornithine <=> L-Glutamate 5-semialdehyde. L-Ornithine + 2-Oxoglutarate <=> L-Glutamate 5-semialdehyde + L-Glutamate (R00667, EC 2.6.1.13). Catalysed by ornithine--oxo-acid transaminase: SPAR_L04410.
  L-Glutamate 5-semialdehyde <=> L-Glutamyl 5-phosphate. L-Glutamate 5-semialdehyde + Orthophosphate + NADP+ <=> L-Glutamyl 5-phosphate + NADPH + H+ (R03313, EC 1.2.1.41). Catalysed by glutamate-5-semialdehyde dehydrogenase: SPAR_O04310.
  L-Glutamate 5-semialdehyde <=> N-Acetyl-L-glutamate 5-semialdehyde. Acetyl-CoA + L-Glutamate 5-semialdehyde <=> CoA + N-Acetyl-L-glutamate 5-semialdehyde (R12085, EC 2.3.1.271). Catalysed by L-glutamate-5-semialdehyde N-acetyltransferase: SPAR_F00020.
  N-Acetyl-L-glutamate 5-semialdehyde <=> N-Acetyl-L-glutamate 5-phosphate. N-Acetyl-L-glutamate 5-semialdehyde + Orthophosphate + NADP+ <=> N-Acetyl-L-glutamate 5-phosphate + NADPH + H+ (R03443, EC 1.2.1.38). Catalysed by N-acetyl-gamma-glutamyl-phosphate reductase / acetylglutamate kinase: SPAR_E01440.
  L-Ornithine <=> Putrescine. L-Ornithine <=> Putrescine + CO2 (R00670, EC 4.1.1.17). Catalysed by ornithine decarboxylase: SPAR_K00370.
  S-Adenosylmethioninamine + Putrescine <=> Spermidine. S-Adenosylmethioninamine + Putrescine <=> 5'-Methylthioadenosine + Spermidine (R01920, EC 2.5.1.16). Catalysed by spermidine synthase: SPAR_P03250.
  sn-Glycerol 3-phosphate <=> Glycerone phosphate. sn-Glycerol 3-phosphate + NAD+ <=> Glycerone phosphate + NADH + H+ (R00842, EC 1.1.1.8). Catalysed by glycerol-3-phosphate dehydrogenase (NAD+): SPAR_D02040, SPAR_O00930.
  sn-Glycerol 3-phosphate <=> Glycerone phosphate. sn-Glycerol 3-phosphate + FAD <=> Glycerone phosphate + FADH2 (R00848, EC 1.1.5.3). Catalysed by glycerol-3-phosphate dehydrogenase: SPAR_I00150.

Name of this pathway: Biosynthesis of secondary metabolites - Saccharomyces paradoxus
KEGG pathway spao01110
